Path2Models BMID000000141585: Pyruvate metabolism
Organism: Corynebacterium pseudotuberculosis 316
30 reactions and 28 genes.
The model assigns no subsystems; reactions are grouped by the KEGG pathway of their KEGG reaction, so a group may be only a fragment of its pathway. Arrows are two-way because the pipeline did not curate directions.

- CoA + acetyl phosphate(2-) <=> acetyl-CoA(4-) + phosphate in the intracellular. acetyl-CoA:phosphate acetyltransferase (EC 2.3.1.8), encoded by Cp316_1890.
- H2O + acetyl-CoA(4-) + 3-methyl-2-oxobutanoate <=> H(+) + CoA + (2S)-2-isopropylmalate(2-) in the intracellular. acetyl-CoA:3-methyl-2-oxobutanoate C-acetyltransferase (thioester-hydrolysing, carboxymethyl-forming) (EC 2.3.3.13, 4.1.3.12), encoded by Cp316_0172.
- CoA + pyruvate <=> acetyl-CoA(4-) + formate in the intracellular. Acetyl-CoA:formate C-acetyltransferase (EC 1.97.1.4, 2.3.1.54), encoded by Cp316_0261 or Cp316_0249 or Cp316_0496 or Cp316_1538.
- H(+) + malonyl-CoA(5-) + ADP + phosphate <=> acetyl-CoA(4-) + ATP + bicarbonate in the intracellular. Acetyl-CoA:carbon-dioxide ligase (ADP-forming) (EC 6.4.1.2), encoded by Cp316_0627 or Cp316_0500.
- pyruvate + ATP + bicarbonate <=> H(+) + oxaloacetate + ADP + phosphate in the intracellular. Pyruvate:carbon-dioxide ligase (ADP-forming) (EC 6.4.1.1), encoded by Cp316_0497 or Cp316_0584.
- H(+) + oxaloacetate + GTP <=> CO(2) + GDP(2-) + phosphoenolpyruvate in the intracellular. GTP:oxaloacetate carboxy-lyase (adding GTP;phosphoenolpyruvate-forming) (EC 4.1.1.32), encoded by Cp316_2000 or Cp316_1151.
- H(+) + H(+) + pyruvate + Thiamine diphosphate <=> CO(2) + 2-Hydroxyethyl-ThPP in the intracellular. pyruvate:thiamin diphosphate acetaldehydetransferase (decarboxylating) (EC 1.2.4.1, 2.2.1.6, 4.1.1.1), encoded by Cp316_1538 or Cp316_0922 or Cp316_0923 or Cp316_0249 or Cp316_0496.
- H(+) + [Dihydrolipoyllysine-residue acetyltransferase] S-acetyldihydrolipoyllysine + Thiamine diphosphate <=> 2-Hydroxyethyl-ThPP + Enzyme N6-(lipoyl)lysine in the intracellular. R03270 (EC 1.2.4.1), encoded by Cp316_1538 or Cp316_0249 or Cp316_0496.
- H(+) + NADH(2-) + Enzyme N6-(lipoyl)lysine <=> dihydrolipoylprotein + NAD(+) in the intracellular. enzyme N6-(dihydrolipoyl)lysine:NAD+ oxidoreductase (EC 1.8.1.4), encoded by Cp316_0249 or Cp316_0496 or Cp316_1497 or Cp316_1538.
- dihydrolipoylprotein + acetyl-CoA(4-) <=> CoA + [Dihydrolipoyllysine-residue acetyltransferase] S-acetyldihydrolipoyllysine in the intracellular. acetyl-CoA:enzyme N6-(dihydrolipoyl)lysine S-acetyltransferase (EC 2.3.1.12), encoded by Cp316_0249 or Cp316_0496 or Cp316_1538.
- H(+) + NADH(2-) + pyruvate <=> (S)-lactate + NAD(+) in the intracellular. (S)-Lactate:NAD+ oxidoreductase (EC 1.1.1.27), encoded by Cp316_0311 or Cp316_2052.
- 2 H(+) + pyruvate + 2 ferrocytochrome c <=> (S)-lactate + 2 ferricytochrome c in the intracellular. (S)-Lactate:ferricytochrome-c 2-oxidoreductase (EC 1.1.2.3), encoded by Cp316_0311 or Cp316_2052.
- pyruvate + (S)-malate <=> (S)-lactate + oxaloacetate in the intracellular. (S)-Lactate:oxaloacetate oxidoreductase (EC 1.1.99.7), encoded by Cp316_0311 or Cp316_2052.
- H(+) + CO(2) + phosphoenolpyruvate + IDP <=> ITP(3-) + oxaloacetate in the intracellular. ITP:oxaloacetate carboxy-lyase (adding ITP; phosphoenolpyruvate-forming) (EC 4.1.1.32, 4.1.1.49), encoded by Cp316_2000 or Cp316_1151.
- H(+) + NADH(2-) + oxaloacetate <=> NAD(+) + (S)-malate in the intracellular. (S)-malate:NAD+ oxidoreductase (EC 1.1.1.299, 1.1.1.37, 1.1.1.38), encoded by Cp316_1633.
- H2O + fumarate(2-) <=> (S)-malate in the intracellular. (S)-malate hydro-lyase (fumarate-forming) (EC 4.2.1.2), encoded by Cp316_0763.
- H(+) + FAD + (S)-malate <=> H(+) + FADH2 + oxaloacetate in the intracellular. (S)-Malate:(acceptor) oxidoreductase (EC 1.1.5.4, 1.1.99.16), encoded by Cp316_1344.
- H(+) + oxaloacetate + phosphate <=> CO(2) + H2O + phosphoenolpyruvate in the intracellular. phosphate:oxaloacetate carboxy-lyase (adding phosphate;phosphoenolpyruvate-forming) (EC 4.1.1.31), encoded by Cp316_1151 or Cp316_2000.
- H(+) + oxaloacetate <=> CO(2) + pyruvate in the intracellular. oxaloacetate carboxy-lyase (pyruvate-forming) (EC 1.1.1.38, 1.1.1.40, 4.1.1.-, 4.1.1.3), encoded by Cp316_0584 or Cp316_0497.
- H2O + pyruvate + Ubiquinone <=> CO(2) + acetate + Ubiquinol in the intracellular. pyruvate:ubiquinone oxidoreductase (EC 1.2.5.1), encoded by Cp316_1800.
- acetyl phosphate(2-) + ADP <=> acetate + ATP in the intracellular. ATP:acetate phosphotransferase (EC 2.7.2.1, 2.7.2.15), encoded by Cp316_1889.
- H2O + acetyl phosphate(2-) <=> H(+) + acetate + phosphate in the intracellular. Acetyl phosphate phosphohydrolase (EC 3.6.1.7), encoded by Cp316_1386.
- acetyl phosphate(2-) + phosphate <=> diphosphate(3-) + acetate in the intracellular. diphosphate:acetate phosphotransferase (EC 2.7.2.12), encoded by Cp316_1889.
- H(+) + CO(2) + reduced ferredoxin + acetyl-CoA(4-) <=> CoA + oxidized ferredoxin + pyruvate in the intracellular. pyruvate:ferredoxin 2-oxidoreductase (CoA-acetylating) (EC 1.2.7.-, 1.2.7.1), encoded by Cp316_0249 or Cp316_0261 or Cp316_0496 or Cp316_1538.
- pyruvate + ATP <=> H(+) + ADP + phosphoenolpyruvate in the intracellular. ATP:pyruvate 2-O-phosphotransferase (EC 2.7.1.40), encoded by Cp316_1402 or Cp316_1628.
- pyruvate + ribonucleoside triphosphate <=> ribonucleoside diphosphate + phosphoenolpyruvate in the intracellular. NTP:pyruvate O2-phosphotransferase (EC 2.7.1.40), encoded by Cp316_1402.
- CO(2) + ADP + phosphoenolpyruvate <=> ATP + oxaloacetate in the intracellular. ATP:oxaloacetate carboxy-lyase (transphosphorylating;phosphoenolpyruvate-forming) (EC 4.1.1.49), encoded by Cp316_1151 or Cp316_2000.
- H(+) + oxaloacetate + NADPH <=> NADP(+) + (S)-malate in the intracellular. (S)-malate:NADP+ oxidoreductase (EC 1.1.1.299, 1.1.1.82), encoded by Cp316_1633.
- H2O + pyruvate + ATP <=> 2 H(+) + AMP + phosphoenolpyruvate + phosphate in the intracellular. ATP:pyruvate,water phosphotransferase (EC 2.7.9.2), encoded by Cp316_1402.
- succinate(2-) + Ubiquinone <=> Ubiquinol + fumarate(2-) in the intracellular. Succinate:ubiquinone oxidoreductase (EC 1.3.5.1), encoded by Cp316_0251 or Cp316_0252 or Cp316_0253.